GCF_964063755.1_Latilactobacillus_sakei_CIRM-BIA1912_protein_gapfilled_noO2_appliedMedium (Shinzen31/models_gapfilled): D-Glutamine and D-glutamate metabolism
Organism: an organism or community that the file does not name
3 reactions and 3 genes.
The model file names no subsystems; reactions are grouped by the subsystem or pathway that their identifiers have in BiGG, VMH, KEGG or MetaCyc, so a group may be only a fragment of its pathway.

1. glutamate racemase, EC 5.1.1.3
   L-Glutamate ⇌ D-Glutamate  (cytosol)
   Genes: WP_056947929.1

2. UDP-N-acetylmuramoyl-L-alanine:D-glutamate ligase(ADP-forming), EC 6.3.2.9
   ATP + D-Glutamate + UDP-N-acetylmuramoyl-L-alanine → UDP-N-acetylmuramoyl-L-alanyl-D-glutamate + ADP + Phosphate + H+  (cytosol)
   Genes: WP_011374454.1

3. UDP-N-acetylmuramate:L-alanine ligase (ADP-forming), EC 6.3.2.8
   UDP-MurNAc + ATP + L-Alanine → UDP-N-acetylmuramoyl-L-alanine + ADP + Phosphate + H+  (cytosol)
   Genes: WP_025015891.1

Genes: WP_056947929.1, WP_025015891.1, WP_011374454.1